One subsystem of yl_cyto_manipulated (erik40021/Modeling_iGEM), a genome-scale metabolic model of an organism or community that the file does not name: 16 reactions.

1. allantoinase reversible reaction
   H2O + Allantoin <-> H + Allantoate  (cytoplasm)

2. Allantoate amidinohydrolase reversible, EC 3.5.3.4
   H2O + Allantoate <-> Ureidoglycolate + Urea  (cytoplasm)

3. Ureidoglycolate hydrolase
   H2O + 2 H + Ureidoglycolate <-> CO2 + Glyoxylate + 2 Ammonium  (cytoplasm)

4. histidyl tRNA synthetase mitochondrial, EC 6.1.1.21
   ATP + L_Histidine + tRNA His -> AMP + Diphosphate + L Histidyl tRNA His  (mitochondrion)

5. phosphoribosylpyrophosphate synthetase, EC 2.7.6.1
   ATP + alpha D Ribose 5 phosphate <-> H + AMP + 5 Phospho alpha D ribose 1 diphosphate  (cytoplasm)

6. ATP phosphoribosyltransferase, EC 2.4.2.17
   ATP + 5 Phospho alpha D ribose 1 diphosphate -> Diphosphate + 1 5 Phosphoribosyl ATP  (cytoplasm)

7. phosphoribosyl ATP pyrophosphatase, EC 3.6.1.31
   H2O + 1 5 Phosphoribosyl ATP -> H + Diphosphate + 1 5 Phosphoribosyl AMP  (cytoplasm)

8. phosphoribosyl AMP cyclohydrolase, EC 3.5.4.19
   H2O + 1 5 Phosphoribosyl AMP -> 1 5 Phosphoribosyl 5 5 phosphoribosylamino methylideneaminoimidazole 4 carboxamide  (cytoplasm)

9. 1 5 phosphoribosyl 5 5 phosphoribosylamino methylideneamino imidazole 4 carboxamide isomerase irreversible
   1 5 Phosphoribosyl 5 5 phosphoribosylamino methylideneaminoimidazole 4 carboxamide -> 5 5 phospho 1 deoxyribulos 1 ylamino methylideneamino 1 5 phosphoribosyl imidazole 4 carboxamide  (cytoplasm)

10. Imidazole glycerol 3 phosphate synthase, EC 2.4.2.-, 4.1.3.-, 4.3.2.
   L_Glutamine + 5 5 phospho 1 deoxyribulos 1 ylamino methylideneamino 1 5 phosphoribosyl imidazole 4 carboxamide -> H + L_Glutamate + 5 Amino 1 5 Phospho D ribosyl imidazole 4 carboxamide + D erythro 1 Imidazol 4 yl glycerol 3 phosphate  (cytoplasm)

11. imidazoleglycerol phosphate dehydratase, EC 4.2.1.19
   D erythro 1 Imidazol 4 yl glycerol 3 phosphate -> H2O + 3 Imidazol 4 yl 2 oxopropyl phosphate  (cytoplasm)

12. histidinol phosphate transaminase, EC 2.6.1.9
   L_Glutamate + 3 Imidazol 4 yl 2 oxopropyl phosphate -> 2_Oxoglutarate + L Histidinol phosphate  (cytoplasm)

13. histidinol phosphatase, EC 3.1.3.15
   H2O + L Histidinol phosphate -> Phosphate + L_Histidinol  (cytoplasm)

14. histidinol dehydrogenase, EC 1.1.1.23
   H2O + 2 NAD+ + L_Histidinol -> 3 H + 2 Nicotinamide adenine dinucleotide reduced + L_Histidine  (cytoplasm)

15. hnRNP arginine N methyltransferase, EC 2.1.1.-
   S Adenosyl L methionine + L_Histidine -> H + S Adenosyl L homocysteine + N pai Methyl L histidine  (cytoplasm)

16. Histidyl tRNA synthetase, EC 6.1.1.21
   ATP + L_Histidine + tRNA His -> AMP + Diphosphate + L Histidyl tRNA His  (cytoplasm)

Subsystem: Histidine Metabolism